Inorganic Ion Transport and Metabolism in an organism or community that the file does not name
Subsystem of iEC1364_W_unique_saku2 (ivanmm25/FLYCOP_tools), a genome-scale metabolic model of an organism or community that the file does not name. It holds 111 reactions and 78 genes.
The model file names no subsystems; reactions are grouped by the subsystem or pathway that their identifiers have in BiGG, VMH, KEGG or MetaCyc, so a group may be only a fragment of its pathway.

reaction | equation | compartment | EC | gene rule | PMID
Silver transport out via proton antiport | H+ [extracellular space] + Silver [cytosol] => H+ [cytosol] + Silver [extracellular space] | several | - | ECW_m0624 and ECW_m0625 and ECW_m0626 and ECW_m0627 | -
Aerobactin reductase | FADH2 + 2 Aerobactin => FAD + 2 Fe2+ + 2 H+ + 2 Aerobactin minus Fe3 | cytosol | - | - | -
Aerobactin secretion (to periplasm) | H+ [periplasm] + Aerobactin minus Fe3 [cytosol] => H+ [cytosol] + Aerobactin minus Fe3 [periplasm] | several | - | - | -
Iron (Fe+2) transport out via proton antiport (periplasm) | Fe2+ [cytosol] + H+ [periplasm] => H+ [cytosol] + Fe2+ [periplasm] | several | - | ECW_m4266 | -
Iron (II) transport via ABC system (periplasm) | H2O [cytosol] + ATP [cytosol] + Fe2+ [periplasm] => ADP [cytosol] + Phosphate [cytosol] + Fe2+ [cytosol] + H+ [cytosol] | several | - | ECW_m3666 | -
Iron (II) transport in via proton symport (periplasm) | H+ [periplasm] + Fe2+ [periplasm] => Fe2+ [cytosol] + H+ [cytosol] | several | - | ECW_m2624 | -
Iron (+2) transport in via permease (no H+) | Fe2+ [periplasm] => Fe2+ [cytosol] | several | - | ECW_m3305 | -
Ferroxidase | 4 H+ + O2 + 4 Fe2+ => 2 H2O + 4 Iron (Fe3+) | periplasm | 1.16.3.1 | ECW_m0120 | -
Iron (III) transport via ABC system (periplasm to cytoplasm) | H2O [cytosol] + ATP [cytosol] + Iron (Fe3+) [periplasm] => ADP [cytosol] + Phosphate [cytosol] + Iron (Fe3+) [cytosol] + H+ [cytosol] | several | 3.6.3.30 | - | -
Aerobactin reductase | 2 Aerobactin + Reduced FMN => 2 Fe2+ + 2 H+ + 2 Aerobactin minus Fe3 + FMN | cytosol | - | - | -
Aerobactin reductase | 2 Aerobactin + Reduced riboflavin => 2 Fe2+ + Riboflavin + 2 H+ + 2 Aerobactin minus Fe3 | cytosol | - | - | -
Aerobactin Fe-loading reaction (spontaneous) | Iron (Fe3+) + Aerobactin minus Fe3 => Aerobactin | extracellular space | - | none (spontaneous) | -
Calcium / sodium antiporter (1:1) | Calcium [cytosol] + Sodium [periplasm] <=> Sodium [cytosol] + Calcium [periplasm] | several | - | ECW_m3468 | -
Calcium (Ca+2) transport out via proton antiport (periplasm) | Calcium [cytosol] + H+ [periplasm] => H+ [cytosol] + Calcium [periplasm] | several | - | ECW_m1308 | -
Chloride transport out via proton antiport (2:1) (periplasm) | H+ [cytosol] + 2 Chloride [periplasm] => 2 Chloride [cytosol] + H+ [periplasm] | several | - | ECW_m0152 or ECW_m1757 | -
Coprogen(Fe(III)) reductase | FADH2 + 2 Coprogen => FAD + 2 Fe2+ + 2 H+ + 2 Coprogen unloaded (no Fe(III)) | cytosol | - | - | -
Coprogen unloaded secretion | H+ [periplasm] + Coprogen unloaded (no Fe(III)) [cytosol] => H+ [cytosol] + Coprogen unloaded (no Fe(III)) [periplasm] | several | - | - | -
Coprogen unloaded secretion (extracellular) | H+ [periplasm] + Coprogen unloaded (no Fe(III)) [periplasm] => Coprogen unloaded (no Fe(III)) [extracellular space] + H+ [cytosol] | several | - | - | -
Coprogen Fe-loading reaction (spontaneaous) | Coprogen unloaded (no Fe(III)) + Iron (Fe3+) => Coprogen | extracellular space | - | none (spontaneous) | -
Coprogen(Fe(III)) reductase | Reduced FMN + 2 Coprogen => 2 Fe2+ + 2 H+ + FMN + 2 Coprogen unloaded (no Fe(III)) | cytosol | - | - | -
Coprogen(Fe(III)) reductase | Reduced riboflavin + 2 Coprogen => 2 Fe2+ + Riboflavin + 2 H+ + 2 Coprogen unloaded (no Fe(III)) | cytosol | - | - | -
FMNH2-dependent monooxygenase | O2 + Reduced FMN + Isethionic acid => H2O + H+ + FMN + Glycolaldehyde + Sulfite | cytosol | 1.14.14.5 | ECW_m1045 | -
FMNH2-dependent monooxygenase (methanesulfonate) | O2 + Reduced FMN + Methanesulfonate => H2O + H+ + FMN + Sulfite + Formaldehyde | cytosol | 1.14.14.34, 1.14.14.5, 1.14.14. | ECW_m1045 | -
FMNH2-dependent monooxygenase (ethanesulfonate) | O2 + Reduced FMN + Ethanesulfonate => H2O + H+ + Acetaldehyde + FMN + Sulfite | cytosol | - | ECW_m1045 | -
Ferrichrome transport via ABC system (periplasm) | H2O [cytosol] + ATP [cytosol] + Ferrichrome [periplasm] => ADP [cytosol] + Phosphate [cytosol] + H+ [cytosol] + Ferrichrome [cytosol] | several | 3.6.3.34 | ECW_m0150 and ECW_m0148 and ECW_m0149 | -
Ferrichrome reductase | FADH2 + 2 Ferrichrome => FAD + 2 Fe2+ + 2 H+ + 2 Ferrichrome minus Fe(III) | cytosol | - | - | -
Ferrichrome (minus Fe) secretion (to periplasm) | H+ [periplasm] + Ferrichrome minus Fe(III) [cytosol] => H+ [cytosol] + Ferrichrome minus Fe(III) [periplasm] | several | - | - | -
Ferrichrome (minus Fe) secretion (to extracellular) | H+ [periplasm] + Ferrichrome minus Fe(III) [periplasm] => Ferrichrome minus Fe(III) [extracellular space] + H+ [cytosol] | several | - | - | -
Ferrichrome Fe(III)-loading reaction (spontaneous) | Iron (Fe3+) + Ferrichrome minus Fe(III) => Ferrichrome | extracellular space | - | none (spontaneous) | -
Ferrichrome reductase | Reduced FMN + 2 Ferrichrome => 2 Fe2+ + 2 H+ + FMN + 2 Ferrichrome minus Fe(III) | cytosol | - | - | -
Ferrichrome reductase | Reduced riboflavin + 2 Ferrichrome => 2 Fe2+ + Riboflavin + 2 H+ + 2 Ferrichrome minus Fe(III) | cytosol | - | - | -
FMNH2-dependent monooxygenase (butanesulfonate) | O2 + Reduced FMN + Butanesulfonate => H2O + H+ + Butanal + FMN + Sulfite | cytosol | 1.14.14.5 | ECW_m1045 | -
FMNH2-dependent monooxygenase (sulfoacetate) | O2 + Reduced FMN + Sulfoacetate => H2O + H+ + FMN + Sulfite + Glyoxylate | cytosol | - | ECW_m1045 | -
Copper (Cu +1) ABC transporter (periplasm) | H2O [cytosol] + ATP [cytosol] + Cu+ [cytosol] => ADP [cytosol] + Phosphate [cytosol] + H+ [cytosol] + Cu+ [periplasm] | several | 3.6.3.54 | ECW_m0557 | -
Cuprous Oxidase (Cu+1) | 4 H+ + O2 + 4 Cu+ => 2 H2O + 4 Copper | periplasm | 1.16.3 | ECW_m0120 | -
Copper transport in via permease (no H+) | Copper [periplasm] => Copper [cytosol] | several | - | ECW_m3305 | -
Copper (Cu+2) ABC transporter (periplasm) | H2O [cytosol] + Copper [cytosol] + ATP [cytosol] => ADP [cytosol] + Phosphate [cytosol] + H+ [cytosol] + Copper [periplasm] | several | 3.6.3, 3.6.3.4 | ECW_m3730 | -
Ferric 2,3-dihydroxybenzoylserine transport via ABC system (periplasm) | H2O [cytosol] + ATP [cytosol] + Ferric 2,3-dihydroxybenzoylserine [periplasm] => ADP [cytosol] + Phosphate [cytosol] + H+ [cytosol] + Ferric 2,3-dihydroxybenzoylserine [cytosol] | several | - | ECW_m0647 and ECW_m0643 and ECW_m0645 and ECW_m0644 | -
Release of Fe(III) from ferric 2,3-dihydroxybenzoylserine | Ferric 2,3-dihydroxybenzoylserine => Iron (Fe3+) + 2,3-dihydroxybenzoylserine | cytosol | - | - | -
Fe-enterobactin transport via ABC system (periplasm) | H2O [cytosol] + ATP [cytosol] + Fe-enterobactin [periplasm] => ADP [cytosol] + Phosphate [cytosol] + H+ [cytosol] + Fe-enterobactin [cytosol] | several | 3.6.3.34 | ECW_m0647 and ECW_m0643 and ECW_m0645 and ECW_m0644 | -
Enterochelin Esterase (Fe containing) | 3 H2O + Fe-enterobactin => Iron (Fe3+) + 3 H+ + 3 2,3-dihydroxybenzoylserine | cytosol | - | ECW_m0639 | -
Fe-enterobactin reduction (Fe(III)-unloading) | FADH2 + 2 Fe-enterobactin => 2 Enterochelin + FAD + 2 Fe2+ + 2 H+ | cytosol | - | - | -
Enterochelin Esterase | 3 H2O + Enterochelin => 3 H+ + 3 2,3-dihydroxybenzoylserine | cytosol | 3.1.1 | ECW_m0639 | -
Fe-enterobactin reduction (Fe(III)-unloading) | Reduced FMN + 2 Fe-enterobactin => 2 Enterochelin + 2 Fe2+ + 2 H+ + FMN | cytosol | - | - | -
Fe-enterobactin reduction (Fe(III)-unloading) | Reduced riboflavin + 2 Fe-enterobactin => 2 Enterochelin + 2 Fe2+ + Riboflavin + 2 H+ | cytosol | - | - | -
Enterochelin transport (secretion periplasm) | H+ [periplasm] + Enterochelin [periplasm] => Enterochelin [extracellular space] + H+ [cytosol] | several | - | ECW_m3301 | -
Enterobactin Fe(III) binding (spontaneous) | Enterochelin + Iron (Fe3+) => Fe-enterobactin | extracellular space | - | none (spontaneous) | -
Ferric-dicitrate transport via ABC system (periplasm) | H2O [cytosol] + ATP [cytosol] + Fe(III)hydroxamate [periplasm] => ADP [cytosol] + Phosphate [cytosol] + H+ [cytosol] + Fe(III)hydroxamate [cytosol] | several | - | ECW_m0150 and ECW_m0148 and ECW_m0149 | -
Fe(III)hydroxamate reductase | FADH2 + 2 Fe(III)hydroxamate => FAD + 2 Fe2+ + 2 H+ + 2 Fe(III)hydoxamate, unloaded | cytosol | - | - | -
Fe(III)hydroxamate unloaded secretion | H+ [periplasm] + Fe(III)hydoxamate, unloaded [cytosol] => H+ [cytosol] + Fe(III)hydoxamate, unloaded [periplasm] | several | - | - | -
Fe(III)hydroxamate unloaded secretion (extracellular) | H+ [periplasm] + Fe(III)hydoxamate, unloaded [periplasm] => Fe(III)hydoxamate, unloaded [extracellular space] + H+ [cytosol] | several | - | - | -
Fe(III) hydroxamate Fe-loading reaction (spontaneaous) | Iron (Fe3+) + Fe(III)hydoxamate, unloaded => Fe(III)hydroxamate | extracellular space | - | none (spontaneous) | -
Fe(III)hydroxamate reductase | Reduced FMN + 2 Fe(III)hydroxamate => 2 Fe2+ + 2 H+ + FMN + 2 Fe(III)hydoxamate, unloaded | cytosol | - | - | -
Fe(III)hydroxamate reductase | Reduced riboflavin + 2 Fe(III)hydroxamate => 2 Fe2+ + Riboflavin + 2 H+ + 2 Fe(III)hydoxamate, unloaded | cytosol | - | - | -
Ferroxamine transport via ABC system (periplasm) | H2O [cytosol] + ATP [cytosol] + Generic ferrioxamine-Fe-III [periplasm] => ADP [cytosol] + Phosphate [cytosol] + H+ [cytosol] + Generic ferrioxamine-Fe-III [cytosol] | several | - | ECW_m0150 and ECW_m0148 and ECW_m0149 | -
Ferroxamine reductase | FADH2 + 2 Generic ferrioxamine-Fe-III => FAD + 2 Fe2+ + 2 H+ + 2 Ferroxamine minus Fe(3) | cytosol | - | ECW_m4727 | -
Ferroxamine (minus Fe3) secretion (to periplasm) | H+ [periplasm] + Ferroxamine minus Fe(3) [cytosol] => H+ [cytosol] + Ferroxamine minus Fe(3) [periplasm] | several | - | - | -
Ferroxamine (minus Fe3) secretion (to extracellular) | H+ [periplasm] + Ferroxamine minus Fe(3) [periplasm] => H+ [cytosol] + Ferroxamine minus Fe(3) [extracellular space] | several | - | - | -
Ferroxamine Fe3-loading reaction (spontaneous) | Iron (Fe3+) + Ferroxamine minus Fe(3) => Generic ferrioxamine-Fe-III | extracellular space | - | none (spontaneous) | -
Ferroxamine reductase | Reduced FMN + 2 Generic ferrioxamine-Fe-III => 2 Fe2+ + 2 H+ + FMN + 2 Ferroxamine minus Fe(3) | cytosol | - | ECW_m4727 | -
Ferroxamine reductase | Reduced riboflavin + 2 Generic ferrioxamine-Fe-III => 2 Fe2+ + Riboflavin + 2 H+ + 2 Ferroxamine minus Fe(3) | cytosol | - | ECW_m4727 | -
Cyanide sulfurtransferase (periplasmic) | Hydrogen cyanide + Thiosulfate => H+ + Thiocyanate + Sulfite | periplasm | 2.8.1.1 | ECW_m1404 | -
Hydrogen sulfide oxidation | 2 O2 + Hydrogen sulfide => 2 H+ + Sulfate | cytosol | - | - | -
Mercury (Hg+2) ABC transporter (periplasm) | H2O [cytosol] + ATP [cytosol] + Mercury charged 2 [cytosol] => ADP [cytosol] + Phosphate [cytosol] + H+ [cytosol] + Mercury charged 2 [periplasm] | several | - | ECW_m3730 | -
Mercury (Hg+2) transport out via proton antiport (periplasm) | H+ [periplasm] + Mercury charged 2 [cytosol] => H+ [cytosol] + Mercury charged 2 [periplasm] | several | - | ECW_m4266 | -
Molybdate transport via ABC system (periplasm) | H2O [cytosol] + ATP [cytosol] + Molybdate [periplasm] => ADP [cytosol] + Molybdate [cytosol] + Phosphate [cytosol] + H+ [cytosol] | several | 3.6.3.29 | (ECW_m0818 and ECW_m0821 and ECW_m0820) or (ECW_m2650 and ECW_m2652 and ECW_m2651 and ECW_m4269) or (ECW_m2650 and ECW_m2653 and ECW_m2652 and ECW_m2651) | -
Magnesium (Mg+2) transport in/out via proton antiport (periplasm) | 2 H+ [cytosol] + Magnesium [periplasm] <=> Magnesium [cytosol] + 2 H+ [periplasm] | several | - | - | -
Magnesium (+2) transport in via diffusion | Magnesium [periplasm] => Magnesium [cytosol] | several | - | ECW_m4117 | -
Magnesium (Mg+2) ABC transporter (ubtake, periplasm) | H2O [cytosol] + ATP [cytosol] + Magnesium [periplasm] => ADP [cytosol] + Magnesium [cytosol] + Phosphate [cytosol] + H+ [cytosol] | several | 3.6.3.2 | ECW_m4604 | -
Nitrious oxide transport (diffusion) | Nitrous oxide [periplasm] <=> Nitrous oxide [cytosol] | several | - | none (spontaneous) | -
Sodium proton antiporter (H:NA is 1.5) (periplasm) | 3 H+ [periplasm] + 2 Sodium [cytosol] => 3 H+ [cytosol] + 2 Sodium [periplasm] | several | - | ECW_m1271 | -
Sodium proton antiporter (H:NA is 2) (periplasm) | 2 H+ [periplasm] + Sodium [cytosol] => 2 H+ [cytosol] + Sodium [periplasm] | several | - | ECW_m0018 | -
Sodium transport out via proton antiport (cytoplasm to periplasm) | H+ [periplasm] + Sodium [cytosol] => H+ [cytosol] + Sodium [periplasm] | several | - | ECW_m0900 or ECW_m1308 | -
Ammonia reversible transport (periplasm) | Ammonium [periplasm] <=> Ammonium [cytosol] | several | - | ECW_m0523 (can also be spontaneous) | -
O2 transport via diffusion (periplasm) | O2 [periplasm] <=> O2 [cytosol] | several | - | none (spontaneous) | -
Phosphate reversible transport via symport (periplasm) | H+ [periplasm] + Phosphate [periplasm] <=> Phosphate [cytosol] + H+ [cytosol] | several | - | ECW_m3261 or ECW_m3752 | -
NO transport (diffusion) | Nitric oxide [periplasm] <=> Nitric oxide [cytosol] | several | - | none (spontaneous) | -
Phosphate transport via ABC system (uptake, periplasm) | H2O [cytosol] + ATP [cytosol] + Phosphate [periplasm] => ADP [cytosol] + 2 Phosphate [cytosol] + H+ [cytosol] | several | 3.6.3.27 | ECW_m4025 and ECW_m4024 and ECW_m4026 and ECW_m4027 | -
Selenate transport via proton symport (periplasm) | 2 H+ [periplasm] + Selenate [periplasm] => 2 H+ [cytosol] + Selenate [cytosol] | several | - | ECW_m2650 and ECW_m2653 and ECW_m2652 and ECW_m2651 | -
Selenate reductase | Menaquinol 8 + Selenate => H2O + Menaquinone 8 + Selenite | cytosol | - | ECW_m1752 and ECW_m1753 and ECW_m1754 and ECW_m1755 | -
Selenate glutathione reductase | 4 Reduced glutathione + 2 H+ + Selenite => 3 H2O + Oxidized glutathione + Selenodiglutathione | cytosol | - | - | -
Selenate glutathione reductase II | H+ + NADPH + Selenodiglutathione => NADP+ + Reduced glutathione + Glutathiolselenolate | cytosol | - | - | -
Selenate glutathione reductase III | NADPH + Glutathiolselenolate => NADP+ + Reduced glutathione + Selenide | cytosol | - | - | -
Arsenate reductase | 2 Reduced glutathione + Arsenate => H2O + Arsenite + Oxidized glutathione | cytosol | 1.20.4.1 | ECW_m3763 and ECW_m1171 | -
Selenite transport via proton symport (periplasm) | H+ [periplasm] + Selenite [periplasm] => H+ [cytosol] + Selenite [cytosol] | several | - | ECW_m2650 and ECW_m2653 and ECW_m2652 and ECW_m2651 | -
SO2 transport via diffusion (periplasm) | Sulfur dioxide [periplasm] <=> Sulfur dioxide [cytosol] | several | - | none (spontaneous) | -
Sulfate transport in via proton symport (periplasm to cytoplasm) | H+ [periplasm] + Sulfate [periplasm] => H+ [cytosol] + Sulfate [cytosol] | several | - | ECW_m1292 | -
Thiosulfate transport via ABC system (periplasm) | H2O [cytosol] + ATP [cytosol] + Thiosulfate [periplasm] => ADP [cytosol] + Phosphate [cytosol] + H+ [cytosol] + Thiosulfate [cytosol] | several | 3.6.3.25 | (ECW_m2650 and ECW_m2653 and ECW_m2652 and ECW_m2651) or (ECW_m2650 and ECW_m2652 and ECW_m2651 and ECW_m4269) | -
Sulfate transport via ABC system (periplasm) | H2O [cytosol] + ATP [cytosol] + Sulfate [periplasm] => ADP [cytosol] + Phosphate [cytosol] + H+ [cytosol] + Sulfate [cytosol] | several | 3.6.3.25 | (ECW_m2650 and ECW_m2653 and ECW_m2652 and ECW_m2651) or (ECW_m0818 and ECW_m0821 and ECW_m0820) or (ECW_m2650 and ECW_m2652 and ECW_m2651 and ECW_m4269) | -
Tungstate transport via ABC system (periplasm) | H2O [cytosol] + ATP [cytosol] + Tungstate [periplasm] => ADP [cytosol] + Phosphate [cytosol] + H+ [cytosol] + Tungstate [cytosol] | several | 3.6.3.55 | ECW_m0818 and ECW_m0821 and ECW_m0820 | -
Cadmium (Cd+2) ABC transporter (periplasm) | H2O [cytosol] + ATP [cytosol] + Cadmium [cytosol] => ADP [cytosol] + Phosphate [cytosol] + H+ [cytosol] + Cadmium [periplasm] | several | 3.6.3.3, 3.6.3.46 | ECW_m3730 | -
Cadmium (+2) transport in via permease (no H+) | Cadmium [periplasm] => Cadmium [cytosol] | several | - | ECW_m3305 | -
Cadmium (Cd+2) transport out via proton antiport (periplasm) | H+ [periplasm] + Cadmium [cytosol] => H+ [cytosol] + Cadmium [periplasm] | several | - | ECW_m4266 or ECW_m0807 | -
Cobalt (Co+2) ABC transporter (periplasm) | H2O [cytosol] + Co2+ [cytosol] + ATP [cytosol] => ADP [cytosol] + Phosphate [cytosol] + H+ [cytosol] + Co2+ [periplasm] | several | - | ECW_m3730 | -
Cobalt transport in via permease (no H+) | Co2+ [periplasm] => Co2+ [cytosol] | several | - | ECW_m3305 or ECW_m4117 | -
Cobalt (Co+2) transport out via proton antiport (periplasm) | Co2+ [cytosol] + H+ [periplasm] => H+ [cytosol] + Co2+ [periplasm] | several | - | ECW_m0807 or ECW_m4266 | -
Potassium ABC transporter (periplasm) | H2O [cytosol] + ATP [cytosol] + Potassium [periplasm] => ADP [cytosol] + Potassium [cytosol] + Phosphate [cytosol] + H+ [cytosol] | several | 3.6.3.10, 3.6.3.12 | (ECW_m0749 and ECW_m0748 and ECW_m0747) or (ECW_m0749 and ECW_m0748 and ECW_m0747 and ECW_m0750) | -
Potassium transport out via proton antiport (periplasm) | Potassium [cytosol] + H+ [periplasm] => H+ [cytosol] + Potassium [periplasm] | several | - | ECW_m1308 or ECW_m0900 or ECW_m3606 or ECW_m0047 | -
Potassium transport in via proton symport (periplasm) | H+ [periplasm] + Potassium [periplasm] => Potassium [cytosol] + H+ [cytosol] | several | - | (ECW_m1387 and ECW_m3557 and ECW_m4149) or ECW_m1342 or (ECW_m1387 and ECW_m3557 and deleted) or ECW_m4050 | -
Manganese (Mn+2) transport out via proton antiport (periplasm) | Manganese [cytosol] + H+ [periplasm] => H+ [cytosol] + Manganese [periplasm] | several | - | ECW_m4266 or ECW_m0807 | -
Manganese transport in via permease (no H+) | Manganese [periplasm] => Manganese [cytosol] | several | - | ECW_m3305 | -
Nickle (Ni+2) ABC transporter (periplasm) | H2O [cytosol] + Nickel [cytosol] + ATP [cytosol] => ADP [cytosol] + Phosphate [cytosol] + H+ [cytosol] + Nickel [periplasm] | several | 3.6.3.24 | ECW_m3730 | -
Nickel (+2) transport in via permease (no H+) | Nickel [periplasm] => Nickel [cytosol] | several | - | ECW_m4117 | -
Nickle (Ni+2) transport out via proton antiport (periplasm) | Nickel [cytosol] + H+ [periplasm] => H+ [cytosol] + Nickel [periplasm] | several | - | ECW_m4266 or ECW_m0807 | -
Nickel transport via ABC system (uptake, periplasm) | H2O [cytosol] + ATP [cytosol] + Nickel [periplasm] => ADP [cytosol] + Nickel [cytosol] + Phosphate [cytosol] + H+ [cytosol] | several | 3.6.3.24 | (ECW_m3738 and ECW_m3739 and ECW_m3740 and ECW_m3741 and ECW_m3742) or ECW_m4604 | -
Nitrite transport in via proton symport, reversible (periplasm) | H+ [periplasm] + Nitrite [periplasm] <=> H+ [cytosol] + Nitrite [cytosol] | several | - | ECW_m3623 or ECW_m1316 | -
Nitrate transport in via nitrite antiport (periplasm) | Nitrite [cytosol] + Nitrate [periplasm] => Nitrite [periplasm] + Nitrate [cytosol] | several | - | ECW_m1316 or ECW_m1597 | -
Zinc (Zn+2) ABC transporter, efflux (periplasm) | H2O [cytosol] + Zinc [cytosol] + ATP [cytosol] => ADP [cytosol] + Phosphate [cytosol] + H+ [cytosol] + Zinc [periplasm] | several | 3.6.3.5 | ECW_m3730 | -
Zinc transport in via permease (no H+) | Zinc [periplasm] => Zinc [cytosol] | several | - | ECW_m3305 | -
Zinc (Zn+2) transport out via proton antiport (periplasm) | Zinc [cytosol] + H+ [periplasm] => H+ [cytosol] + Zinc [periplasm] | several | - | ECW_m4266 or ECW_m0807 | -
Zinc (Zn+2) transport via ABC system (periplasm) | H2O [cytosol] + ATP [cytosol] + Zinc [periplasm] => ADP [cytosol] + Phosphate [cytosol] + Zinc [cytosol] + H+ [cytosol] | several | 3.6.3.5 | ECW_m2032 and ECW_m2034 and ECW_m2033 | -